One subsystem of AGORA2 Escherichia coli O83 H1 str NRG 857C, a genome-scale metabolic model of Escherichia coli O83 H1 str NRG 857C, version 2.01: 1129 reactions (part 5 of 5).

914. SKF 104557  (N-Despropyl Ropinirole) diffusion extracellular to periplasm
   SKF 104557 (N-Despropyl Ropinirole) [extracellular space] <-> SKF 104557 (N-Despropyl Ropinirole) [periplasm]

915. SKF 96990 Glucuronide diffusion extracellular to periplasm
   SKF 96990 Glucuronide [extracellular space] <-> SKF 96990 Glucuronide [periplasm]

916. Glucuronate transport in via proton symport SKF 96990 Glucuronide, periplasmatic
   H+ [periplasm] + SKF 96990 Glucuronide [periplasm] -> H+ [cytosol] + SKF 96990 Glucuronide [cytosol]

917. beta-glucuronidase reaction product export SKF 96990, periplasmatic
   SKF 96990 [cytosol] -> SKF 96990 [periplasm]

918. SKF 96990 diffusion extracellular to periplasm
   SKF 96990 [extracellular space] <-> SKF 96990 [periplasm]

919. SKF 89124 Glucuronide diffusion extracellular to periplasm
   SKF 89124 Glucuronide [extracellular space] <-> SKF 89124 Glucuronide [periplasm]

920. Glucuronate transport in via proton symport SKF 89124 Glucuronide, periplasmatic
   H+ [periplasm] + SKF 89124 Glucuronide [periplasm] -> H+ [cytosol] + SKF 89124 Glucuronide [cytosol]

921. beta-glucuronidase reaction product export Hydroxy Ropinirole, periplasmatic
   Hydroxy Ropinirole [cytosol] -> Hydroxy Ropinirole [periplasm]

922. Hydroxy Ropinirole diffusion extracellular to periplasm
   Hydroxy Ropinirole [extracellular space] <-> Hydroxy Ropinirole [periplasm]

923. rosuvastatin-glucuronide diffusion extracellular to periplasm
   rosuvastatin-glucuronide [extracellular space] <-> rosuvastatin-glucuronide [periplasm]

924. Glucuronate transport in via proton symport rosuvastatin-glucuronide, periplasmatic
   H+ [periplasm] + rosuvastatin-glucuronide [periplasm] -> H+ [cytosol] + rosuvastatin-glucuronide [cytosol]

925. beta-glucuronidase reaction product export rosuvastatin, periplasmatic
   rosuvastatin [cytosol] -> rosuvastatin [periplasm]

926. rosuvastatin diffusion extracellular to periplasm
   rosuvastatin [extracellular space] <-> rosuvastatin [periplasm]

927. R-6-Hydroxywarfarin Glucuronate diffusion extracellular to periplasm
   R-6-Hydroxywarfarin Glucuronate [extracellular space] <-> R-6-Hydroxywarfarin Glucuronate [periplasm]

928. Glucuronate transport in via proton symport R-6-Hydroxywarfarin Glucuronate, periplasmatic
   R-6-Hydroxywarfarin Glucuronate [periplasm] + H+ [periplasm] -> R-6-Hydroxywarfarin Glucuronate [cytosol] + H+ [cytosol]

929. beta-glucuronidase reaction product export R-6-Hydroxywarfarin, periplasmatic
   R-6-Hydroxywarfarin [cytosol] -> R-6-Hydroxywarfarin [periplasm]

930. R-6-Hydroxywarfarin diffusion extracellular to periplasm
   R-6-Hydroxywarfarin [extracellular space] <-> R-6-Hydroxywarfarin [periplasm]

931. R-7-Hydroxy Warfarin Glucuronate diffusion extracellular to periplasm
   R-7-Hydroxy Warfarin Glucuronate [extracellular space] <-> R-7-Hydroxy Warfarin Glucuronate [periplasm]

932. Glucuronate transport in via proton symport R-7-Hydroxy Warfarin Glucuronate, periplasmatic
   R-7-Hydroxy Warfarin Glucuronate [periplasm] + H+ [periplasm] -> R-7-Hydroxy Warfarin Glucuronate [cytosol] + H+ [cytosol]

933. beta-glucuronidase reaction product export R-7-Hydroxywarfarin, periplasmatic
   R-7-Hydroxywarfarin [cytosol] -> R-7-Hydroxywarfarin [periplasm]

934. R-7-Hydroxywarfarin diffusion extracellular to periplasm
   R-7-Hydroxywarfarin [extracellular space] <-> R-7-Hydroxywarfarin [periplasm]

935. R-8-Hydroxywarfarin Glucuronate diffusion extracellular to periplasm
   R-8-Hydroxywarfarin Glucuronate [extracellular space] <-> R-8-Hydroxywarfarin Glucuronate [periplasm]

936. Glucuronate transport in via proton symport R-8-Hydroxywarfarin Glucuronate, periplasmatic
   R-8-Hydroxywarfarin Glucuronate [periplasm] + H+ [periplasm] -> R-8-Hydroxywarfarin Glucuronate [cytosol] + H+ [cytosol]

937. beta-glucuronidase reaction product export R-8-Hydroxywarfarin, periplasmatic
   R-8-Hydroxywarfarin [cytosol] -> R-8-Hydroxywarfarin [periplasm]

938. R-8-Hydroxywarfarin diffusion extracellular to periplasm
   R-8-Hydroxywarfarin [extracellular space] <-> R-8-Hydroxywarfarin [periplasm]

939. Salicin diffusion extracellular to periplasm
   Salicin [extracellular space] <-> Salicin [periplasm]

940. salicin transport via PEP:Pyr PTS, periplasmatic
   Phosphoenolpyruvate [cytosol] + Salicin [periplasm] -> Pyruvate [cytosol] + Salicin 6-phosphate [cytosol]

941. D-glucitol diffusion extracellular to periplasm
   D-glucitol [extracellular space] <-> D-glucitol [periplasm]

942. D sorbitol transport via PEPPyr PTS, periplasmatic
   Phosphoenolpyruvate [cytosol] + D-glucitol [periplasm] -> Pyruvate [cytosol] + D-Sorbitol 6-phosphate [cytosol]

943. beta-glucuronidase reaction product export Sb-611855 (Intermediate Of M3), periplasmatic
   Sb-611855 (Intermediate Of M3) [cytosol] -> Sb-611855 (Intermediate Of M3) [periplasm]

944. Sb-611855 (Intermediate Of M3) diffusion extracellular to periplasm
   Sb-611855 (Intermediate Of M3) [extracellular space] <-> Sb-611855 (Intermediate Of M3) [periplasm]

945. beta-glucuronidase reaction product export Sb_Y (Intermediate Of M4), periplasmatic
   Sb_Y (Intermediate Of M4) [cytosol] -> Sb_Y (Intermediate Of M4) [periplasm]

946. Sb_Y (Intermediate Of M4) diffusion extracellular to periplasm
   Sb_Y (Intermediate Of M4) [extracellular space] <-> Sb_Y (Intermediate Of M4) [periplasm]

947. SCH 488128 diffusion extracellular to periplasm
   SCH 488128 [extracellular space] <-> SCH 488128 [periplasm]

948. Glucuronate transport in via proton symport SCH 488128, periplasmatic
   H+ [periplasm] + SCH 488128 [periplasm] -> H+ [cytosol] + SCH 488128 [cytosol]

949. SCH 57871 Glucuronide diffusion extracellular to periplasm
   SCH 57871 Glucuronide [extracellular space] <-> SCH 57871 Glucuronide [periplasm]

950. Glucuronate transport in via proton symport SCH 57871 Glucuronide, periplasmatic
   H+ [periplasm] + SCH 57871 Glucuronide [periplasm] -> H+ [cytosol] + SCH 57871 Glucuronide [cytosol]

951. beta-glucuronidase reaction product export SCH 57871, periplasmatic
   SCH 57871 [cytosol] -> SCH 57871 [periplasm]

952. SCH 57871 diffusion extracellular to periplasm
   SCH 57871 [extracellular space] <-> SCH 57871 [periplasm]

953. selenite diffusion extracellular to periplasm
   selenite [extracellular space] <-> selenite [periplasm]

954. selenate diffusion extracellular to periplasm
   selenate [extracellular space] <-> selenate [periplasm]

955. D-serine diffusion extracellular to periplasm
   D-serine [extracellular space] <-> D-serine [periplasm]

956. d_Serine transport via proton symport, periplasmatic
   H+ [periplasm] + D-serine [periplasm] <-> H+ [cytosol] + D-serine [cytosol]

957. L-serine diffusion extracellular to periplasm
   L-serine [extracellular space] <-> L-serine [periplasm]

958. Major Facilitator (Mfs) Tcdb:2.A.18.8.1, periplasmatic
   H+ [periplasm] + L-serine [periplasm] -> H+ [cytosol] + L-serine [cytosol]

959. Major Facilitator (Mfs) Tcdb:2.A.1.44.1, periplasmatic
   L-serine [periplasm] <-> L-serine [cytosol]

960. Nw 1689 Acyl Glucuronide diffusion extracellular to periplasm
   Nw 1689 Acyl Glucuronide [extracellular space] <-> Nw 1689 Acyl Glucuronide [periplasm]

961. Glucuronate transport in via proton symport Nw 1689 Acyl Glucuronide, periplasmatic
   H+ [periplasm] + Nw 1689 Acyl Glucuronide [periplasm] -> H+ [cytosol] + Nw 1689 Acyl Glucuronide [cytosol]

962. beta-glucuronidase reaction product export Nw 1689 (N-Dealkylated Safinamide), periplasmatic
   Nw 1689 (N-Dealkylated Safinamide) [cytosol] -> Nw 1689 (N-Dealkylated Safinamide) [periplasm]

963. Nw 1689 (N-Dealkylated Safinamide) diffusion extracellular to periplasm
   Nw 1689 (N-Dealkylated Safinamide) [extracellular space] <-> Nw 1689 (N-Dealkylated Safinamide) [periplasm]

964. Sulfathiazole Glucuronide diffusion extracellular to periplasm
   Sulfathiazole Glucuronide [extracellular space] <-> Sulfathiazole Glucuronide [periplasm]

965. Glucuronate transport in via proton symport Sulfathiazole Glucuronide, periplasmatic
   H+ [periplasm] + Sulfathiazole Glucuronide [periplasm] -> H+ [cytosol] + Sulfathiazole Glucuronide [cytosol]

966. beta-glucuronidase reaction product export Sulfathiazole, periplasmatic
   Sulfathiazole [cytosol] -> Sulfathiazole [periplasm]

967. Sulfathiazole diffusion extracellular to periplasm
   Sulfathiazole [extracellular space] <-> Sulfathiazole [periplasm]

968. Siroheme diffusion extracellular to periplasm
   Siroheme [extracellular space] <-> Siroheme [periplasm]

969. Siroheme transport via ABC system, periplasmatic
   ATP [cytosol] + H2O [cytosol] + Siroheme [periplasm] -> ADP [cytosol] + H+ [cytosol] + phosphate [cytosol] + Siroheme [cytosol]

970. simvastatin-acyl-glucuronide diffusion extracellular to periplasm
   simvastatin-acyl-glucuronide [extracellular space] <-> simvastatin-acyl-glucuronide [periplasm]

971. Glucuronate transport in via proton symport simvastatin-acyl-glucuronide, periplasmatic
   H+ [periplasm] + simvastatin-acyl-glucuronide [periplasm] -> H+ [cytosol] + simvastatin-acyl-glucuronide [cytosol]

972. 2-Sulfamoylacetylphenol Glucuronide diffusion extracellular to periplasm
   2-Sulfamoylacetylphenol Glucuronide [extracellular space] <-> 2-Sulfamoylacetylphenol Glucuronide [periplasm]

973. Glucuronate transport in via proton symport 2-Sulfamoylacetylphenol Glucuronide, periplasmatic
   H+ [periplasm] + 2-Sulfamoylacetylphenol Glucuronide [periplasm] -> H+ [cytosol] + 2-Sulfamoylacetylphenol Glucuronide [cytosol]

974. beta-glucuronidase reaction product export 2-Sulfamoylacetylphenol, periplasmatic
   2-Sulfamoylacetylphenol [cytosol] -> 2-Sulfamoylacetylphenol [periplasm]

975. 2-Sulfamoylacetylphenol diffusion extracellular to periplasm
   2-Sulfamoylacetylphenol [extracellular space] <-> 2-Sulfamoylacetylphenol [periplasm]

976. beta-glucuronidase reaction product export simvastatin dihydroxy acid form, periplasmatic
   simvastatin dihydroxy acid form [cytosol] -> simvastatin dihydroxy acid form [periplasm]

977. simvastatin dihydroxy acid form diffusion extracellular to periplasm
   simvastatin dihydroxy acid form [extracellular space] <-> simvastatin dihydroxy acid form [periplasm]

978. SN38 glucuronide diffusion extracellular to periplasm
   SN38 glucuronide [extracellular space] <-> SN38 glucuronide [periplasm]

979. Glucuronate transport in via proton symport SN38 glucuronide, periplasmatic
   H+ [periplasm] + SN38 glucuronide [periplasm] -> H+ [cytosol] + SN38 glucuronide [cytosol]

980. beta-glucuronidase reaction product export SN-38 (active metabolite of irinotecan), periplasmatic
   SN-38 [cytosol] -> SN-38 [periplasm]

981. SN-38 diffusion extracellular to periplasm
   SN-38 [extracellular space] <-> SN-38 [periplasm]

982. sulfate diffusion extracellular to periplasm
   sulfate [extracellular space] <-> sulfate [periplasm]

983. sulfate transport in via proton symport, periplasmatic
   H+ [periplasm] + sulfate [periplasm] <-> H+ [cytosol] + sulfate [cytosol]

984. sulfate transport via ABC system, periplasmatic, EC 3.6.3.25
   ATP [cytosol] + H2O [cytosol] + sulfate [periplasm] -> ADP [cytosol] + H+ [cytosol] + phosphate [cytosol] + sulfate [cytosol]

985. Spermidine diffusion extracellular to periplasm
   Spermidine [extracellular space] <-> Spermidine [periplasm]

986. spermidine transport via ABC system, periplasmatic, EC 3.6.3.31
   ATP [cytosol] + H2O [cytosol] + Spermidine [periplasm] -> ADP [cytosol] + H+ [cytosol] + phosphate [cytosol] + Spermidine [cytosol]

987. spermidine excretion (cytosol to extracellular), periplasmatic
   Spermidine [cytosol] -> Spermidine [periplasm]

988. Sulfinpyrazone Glucuronide diffusion extracellular to periplasm
   Sulfinpyrazone Glucuronide [extracellular space] <-> Sulfinpyrazone Glucuronide [periplasm]

989. Glucuronate transport in via proton symport Sulfinpyrazone Glucuronide, periplasmatic
   H+ [periplasm] + Sulfinpyrazone Glucuronide [periplasm] -> H+ [cytosol] + Sulfinpyrazone Glucuronide [cytosol]

990. Sulfinpyrazone Sulfone Glucuronide diffusion extracellular to periplasm
   Sulfinpyrazone Sulfone Glucuronide [extracellular space] <-> Sulfinpyrazone Sulfone Glucuronide [periplasm]

991. Glucuronate transport in via proton symport Sulfinpyrazone Sulfone Glucuronide, periplasmatic
   H+ [periplasm] + Sulfinpyrazone Sulfone Glucuronide [periplasm] -> H+ [cytosol] + Sulfinpyrazone Sulfone Glucuronide [cytosol]

992. beta-glucuronidase reaction product export Sulfinpyrazone Sulfone, periplasmatic
   Sulfinpyrazone Sulfone [cytosol] -> Sulfinpyrazone Sulfone [periplasm]

993. Sulfinpyrazone Sulfone diffusion extracellular to periplasm
   Sulfinpyrazone Sulfone [extracellular space] <-> Sulfinpyrazone Sulfone [periplasm]

994. beta-glucuronidase reaction product export Sulfinpyrazone, periplasmatic
   Sulfinpyrazone [cytosol] -> Sulfinpyrazone [periplasm]

995. Sulfinpyrazone diffusion extracellular to periplasm
   Sulfinpyrazone [extracellular space] <-> Sulfinpyrazone [periplasm]

996. Sitagliptin M3 (Ether Glucuronide Conjugate Of A Hydroxylated Derivative) diffusion extracellular to periplasm
   Sitagliptin M3 (Ether Glucuronide Conjugate Of A Hydroxylated Derivative) [extracellular space] <-> Sitagliptin M3 (Ether Glucuronide Conjugate Of A Hydroxylated Derivative) [periplasm]

997. Glucuronate transport in via proton symport Sitagliptin M3 (Ether Glucuronide Conjugate Of A Hydroxylated Derivative), periplasm... <Preview truncated at 128 characters>
   H+ [periplasm] + Sitagliptin M3 (Ether Glucuronide Conjugate Of A Hydroxylated Derivative) [periplasm] -> H+ [cytosol] + Sitagliptin M3 (Ether Glucuronide Conjugate Of A Hydroxylated Derivative) [cytosol]

998. Sitagliptin M4 (N-Carbomyl Glucuronide Conjugate) diffusion extracellular to periplasm
   Sitagliptin M4 (N-Carbomyl Glucuronide Conjugate) [extracellular space] <-> Sitagliptin M4 (N-Carbomyl Glucuronide Conjugate) [periplasm]

999. Glucuronate transport in via proton symport Sitagliptin M4 (N-Carbomyl Glucuronide Conjugate), periplasmatic
   H+ [periplasm] + Sitagliptin M4 (N-Carbomyl Glucuronide Conjugate) [periplasm] -> H+ [cytosol] + Sitagliptin M4 (N-Carbomyl Glucuronide Conjugate) [cytosol]

1000. beta-glucuronidase reaction product export Sitagliptin, periplasmatic
   Sitagliptin [cytosol] -> Sitagliptin [periplasm]

1001. Sitagliptin diffusion extracellular to periplasm
   Sitagliptin [extracellular space] <-> Sitagliptin [periplasm]

1002. Sucrose diffusion extracellular to periplasm
   Sucrose [extracellular space] <-> Sucrose [periplasm]

1003. sucrose transport via PEP:Pyr PTS, periplasmatic
   Phosphoenolpyruvate [cytosol] + Sucrose [periplasm] -> Pyruvate [cytosol] + Sucrose 6-phosphate [cytosol]

1004. sulfoacetate diffusion extracellular to periplasm
   sulfoacetate [extracellular space] <-> sulfoacetate [periplasm]

1005. sulfoacetate transport via ABC system, periplasmatic
   ATP [cytosol] + H2O [cytosol] + sulfoacetate [periplasm] -> ADP [cytosol] + H+ [cytosol] + phosphate [cytosol] + sulfoacetate [cytosol]

1006. S-4-Hydroxywarfarin Glucuronate diffusion extracellular to periplasm
   S-4-Hydroxywarfarin Glucuronate [extracellular space] <-> S-4-Hydroxywarfarin Glucuronate [periplasm]

1007. Glucuronate transport in via proton symport S-4-Hydroxywarfarin Glucuronate, periplasmatic
   S-4-Hydroxywarfarin Glucuronate [periplasm] + H+ [periplasm] -> S-4-Hydroxywarfarin Glucuronate [cytosol] + H+ [cytosol]

1008. beta-glucuronidase reaction product export S-4-Hydroxywarfarin, periplasmatic
   S-4-Hydroxywarfarin [cytosol] -> S-4-Hydroxywarfarin [periplasm]

1009. S-4-Hydroxywarfarin diffusion extracellular to periplasm
   S-4-Hydroxywarfarin [extracellular space] <-> S-4-Hydroxywarfarin [periplasm]

1010. S-6-Hydroxywarfarin Glucuronate diffusion extracellular to periplasm
   S-6-Hydroxywarfarin Glucuronate [extracellular space] <-> S-6-Hydroxywarfarin Glucuronate [periplasm]

1011. Glucuronate transport in via proton symport S-6-Hydroxywarfarin Glucuronate, periplasmatic
   S-6-Hydroxywarfarin Glucuronate [periplasm] + H+ [periplasm] -> S-6-Hydroxywarfarin Glucuronate [cytosol] + H+ [cytosol]

1012. beta-glucuronidase reaction product export S-6-Hydroxywarfarin, periplasmatic
   S-6-Hydroxywarfarin [cytosol] -> S-6-Hydroxywarfarin [periplasm]

1013. S-6-Hydroxywarfarin diffusion extracellular to periplasm
   S-6-Hydroxywarfarin [extracellular space] <-> S-6-Hydroxywarfarin [periplasm]

1014. D-Tagaturonate diffusion extracellular to periplasm
   D-Tagaturonate [extracellular space] <-> D-Tagaturonate [periplasm]

1015. D-Tagaturonate transport via ABC system, periplasmatic
   ATP [cytosol] + H2O [cytosol] + D-Tagaturonate [periplasm] -> ADP [cytosol] + H+ [cytosol] + phosphate [cytosol] + D-Tagaturonate [cytosol]

1016. N-(2-Methyl-3-Chlorophenyl)-Anthranilic Acid diffusion extracellular to periplasm
   N-(2-Methyl-3-Chlorophenyl)-Anthranilic Acid [extracellular space] <-> N-(2-Methyl-3-Chlorophenyl)-Anthranilic Acid [periplasm]

1017. Glucuronate transport in via proton symport N-(2-Methyl-3-Chlorophenyl)-Anthranilic Acid, periplasmatic
   H+ [periplasm] + N-(2-Methyl-3-Chlorophenyl)-Anthranilic Acid [periplasm] -> H+ [cytosol] + N-(2-Methyl-3-Chlorophenyl)-Anthranilic Acid [cytosol]

1018. Taurine diffusion extracellular to periplasm
   Taurine [extracellular space] <-> Taurine [periplasm]

1019. taurine transport via ABC system, periplasmatic, EC 3.6.3.36
   ATP [cytosol] + H2O [cytosol] + Taurine [periplasm] -> ADP [cytosol] + H+ [cytosol] + phosphate [cytosol] + Taurine [cytosol]

1020. Troglitazone Glucuronide diffusion extracellular to periplasm
   Troglitazone Glucuronide [extracellular space] <-> Troglitazone Glucuronide [periplasm]

1021. Glucuronate transport in via proton symport Troglitazone Glucuronide, periplasmatic
   H+ [periplasm] + Troglitazone Glucuronide [periplasm] -> H+ [cytosol] + Troglitazone Glucuronide [cytosol]

1022. beta-glucuronidase reaction product export Troglitazone, periplasmatic
   Troglitazone [cytosol] -> Troglitazone [periplasm]

1023. Troglitazone diffusion extracellular to periplasm
   Troglitazone [extracellular space] <-> Troglitazone [periplasm]

1024. Tetrahydrofolate secretion, periplasmatic
   5,6,7,8-Tetrahydrofolate [cytosol] -> 5,6,7,8-Tetrahydrofolate [periplasm]

1025. 5,6,7,8-Tetrahydrofolate diffusion extracellular to periplasm
   5,6,7,8-Tetrahydrofolate [extracellular space] <-> 5,6,7,8-Tetrahydrofolate [periplasm]

1026. Thiamin diffusion extracellular to periplasm
   Thiamin [extracellular space] <-> Thiamin [periplasm]

1027. thiamine transport via ABC system, periplasmatic
   ATP [cytosol] + H2O [cytosol] + Thiamin [periplasm] -> ADP [cytosol] + H+ [cytosol] + phosphate [cytosol] + Thiamin [cytosol]

1028. Thiamine Transport in via Proton Antiport, periplasmatic
   H+ [cytosol] + Thiamin [periplasm] <-> H+ [periplasm] + Thiamin [cytosol]

1029. L-threonine diffusion extracellular to periplasm
   L-threonine [extracellular space] <-> L-threonine [periplasm]

1030. L-threonine reversible transport via proton symport, periplasmatic
   H+ [periplasm] + L-threonine [periplasm] <-> H+ [cytosol] + L-threonine [cytosol]

1031. beta-glucuronidase reaction product export thiomethyl-sulphoxide-conjugate-acetaminophen, periplasmatic
   thiomethyl-sulphoxide-conjugate-acetaminophen [cytosol] -> thiomethyl-sulphoxide-conjugate-acetaminophen [periplasm]

1032. thiomethyl-sulphoxide-conjugate-acetaminophen diffusion extracellular to periplasm
   thiomethyl-sulphoxide-conjugate-acetaminophen [extracellular space] <-> thiomethyl-sulphoxide-conjugate-acetaminophen [periplasm]

1033. Thymidine diffusion extracellular to periplasm
   Thymidine [extracellular space] <-> Thymidine [periplasm]

1034. Thymidine Transport in via Proton Symport Reversible, periplasmatic
   H+ [periplasm] + Thymidine [periplasm] <-> H+ [cytosol] + Thymidine [cytosol]

1035. beta-glucuronidase reaction product export Tolfenamic Acid 1A, periplasmatic
   Tolfenamic Acid 1A [cytosol] -> Tolfenamic Acid 1A [periplasm]

1036. Tolfenamic Acid 1A diffusion extracellular to periplasm
   Tolfenamic Acid 1A [extracellular space] <-> Tolfenamic Acid 1A [periplasm]

1037. beta-glucuronidase reaction product export Tolfenamic Acid 1B, periplasmatic
   Tolfenamic Acid 1B [cytosol] -> Tolfenamic Acid 1B [periplasm]

1038. Tolfenamic Acid 1B diffusion extracellular to periplasm
   Tolfenamic Acid 1B [extracellular space] <-> Tolfenamic Acid 1B [periplasm]

1039. beta-glucuronidase reaction product export Tolfenamic Acid 1X, periplasmatic
   Tolfenamic Acid 1X [cytosol] -> Tolfenamic Acid 1X [periplasm]

1040. Tolfenamic Acid 1X diffusion extracellular to periplasm
   Tolfenamic Acid 1X [extracellular space] <-> Tolfenamic Acid 1X [periplasm]

1041. beta-glucuronidase reaction product export Tolfenamic Acid 2A, periplasmatic
   Tolfenamic Acid 2A [cytosol] -> Tolfenamic Acid 2A [periplasm]

1042. Tolfenamic Acid 2A diffusion extracellular to periplasm
   Tolfenamic Acid 2A [extracellular space] <-> Tolfenamic Acid 2A [periplasm]

1043. beta-glucuronidase reaction product export Tolfenamic Acid 2, periplasmatic
   Tolfenamic Acid 2 [cytosol] -> Tolfenamic Acid 2 [periplasm]

1044. Tolfenamic Acid 2 diffusion extracellular to periplasm
   Tolfenamic Acid 2 [extracellular space] <-> Tolfenamic Acid 2 [periplasm]

1045. beta-glucuronidase reaction product export Tolfenamic Acid 3, periplasmatic
   Tolfenamic Acid 3 [cytosol] -> Tolfenamic Acid 3 [periplasm]

1046. Tolfenamic Acid 3 diffusion extracellular to periplasm
   Tolfenamic Acid 3 [extracellular space] <-> Tolfenamic Acid 3 [periplasm]

1047. beta-glucuronidase reaction product export Tolfenamic Acid 4, periplasmatic
   Tolfenamic Acid 4 [cytosol] -> Tolfenamic Acid 4 [periplasm]

1048. Tolfenamic Acid 4 diffusion extracellular to periplasm
   Tolfenamic Acid 4 [extracellular space] <-> Tolfenamic Acid 4 [periplasm]

1049. N-(2-Hydroxymethyl-3-Chlorophenyl)-Anthranilic Acid  diffusion extracellular to periplasm
   N-(2-Hydroxymethyl-3-Chlorophenyl)-Anthranilic Acid [extracellular space] <-> N-(2-Hydroxymethyl-3-Chlorophenyl)-Anthranilic Acid [periplasm]

1050. Glucuronate transport in via proton symport N-(2-Hydroxymethyl-3-Chlorophenyl)-Anthranilic Acid, periplasmatic
   H+ [periplasm] + N-(2-Hydroxymethyl-3-Chlorophenyl)-Anthranilic Acid [periplasm] -> H+ [cytosol] + N-(2-Hydroxymethyl-3-Chlorophenyl)-Anthranilic Acid [cytosol]

1051. N-(2-Hydroxymethyl-3-Chloro-4-Hydroxyphenyl)-Anthranilic Acid  diffusion extracellular to periplasm
   N-(2-Hydroxymethyl-3-Chloro-4-Hydroxyphenyl)-Anthranilic Acid [extracellular space] <-> N-(2-Hydroxymethyl-3-Chloro-4-Hydroxyphenyl)-Anthranilic Acid [periplasm]

1052. Glucuronate transport in via proton symport N-(2-Hydroxymethyl-3-Chloro-4-Hydroxyphenyl)-Anthranilic Acid, periplasmatic
   H+ [periplasm] + N-(2-Hydroxymethyl-3-Chloro-4-Hydroxyphenyl)-Anthranilic Acid [periplasm] -> H+ [cytosol] + N-(2-Hydroxymethyl-3-Chloro-4-Hydroxyphenyl)-Anthranilic Acid [cytosol]

1053. N-(2-Formyl-3-Chlorophenyl) Anthranilic Acid  diffusion extracellular to periplasm
   N-(2-Formyl-3-Chlorophenyl) Anthranilic Acid [extracellular space] <-> N-(2-Formyl-3-Chlorophenyl) Anthranilic Acid [periplasm]

1054. Glucuronate transport in via proton symport N-(2-Formyl-3-Chlorophenyl) Anthranilic Acid, periplasmatic
   H+ [periplasm] + N-(2-Formyl-3-Chlorophenyl) Anthranilic Acid [periplasm] -> H+ [cytosol] + N-(2-Formyl-3-Chlorophenyl) Anthranilic Acid [cytosol]

1055. Tolfenamic Acid M4A diffusion extracellular to periplasm
   Tolfenamic Acid M4A [extracellular space] <-> Tolfenamic Acid M4A [periplasm]

1056. Glucuronate transport in via proton symport Tolfenamic Acid M4A, periplasmatic
   H+ [periplasm] + Tolfenamic Acid M4A [periplasm] -> H+ [cytosol] + Tolfenamic Acid M4A [cytosol]

1057. N-(2-Methyl-3- Chloro-4-Hydroxyphenyl)-Anthranilic Acid  diffusion extracellular to periplasm
   N-(2-Methyl-3- Chloro-4-Hydroxyphenyl)-Anthranilic Acid [extracellular space] <-> N-(2-Methyl-3- Chloro-4-Hydroxyphenyl)-Anthranilic Acid [periplasm]

1058. Glucuronate transport in via proton symport N-(2-Methyl-3- Chloro-4-Hydroxyphenyl)-Anthranilic Acid, periplasmatic
   H+ [periplasm] + N-(2-Methyl-3- Chloro-4-Hydroxyphenyl)-Anthranilic Acid [periplasm] -> H+ [cytosol] + N-(2-Methyl-3- Chloro-4-Hydroxyphenyl)-Anthranilic Acid [cytosol]

1059. Tolfenamic Acid M5A diffusion extracellular to periplasm
   Tolfenamic Acid M5A [extracellular space] <-> Tolfenamic Acid M5A [periplasm]

1060. Glucuronate transport in via proton symport Tolfenamic Acid M5A, periplasmatic
   H+ [periplasm] + Tolfenamic Acid M5A [periplasm] -> H+ [cytosol] + Tolfenamic Acid M5A [cytosol]

1061. Tolfenamic Acid M5B diffusion extracellular to periplasm
   Tolfenamic Acid M5B [extracellular space] <-> Tolfenamic Acid M5B [periplasm]

1062. Glucuronate transport in via proton symport Tolfenamic Acid M5B, periplasmatic
   H+ [periplasm] + Tolfenamic Acid M5B [periplasm] -> H+ [cytosol] + Tolfenamic Acid M5B [cytosol]

1063. N-(2-Methyl-3-Chloro-5-Hydroxyphenyl)-Anthranilic Acid  diffusion extracellular to periplasm
   N-(2-Methyl-3-Chloro-5-Hydroxyphenyl)-Anthranilic Acid [extracellular space] <-> N-(2-Methyl-3-Chloro-5-Hydroxyphenyl)-Anthranilic Acid [periplasm]

1064. Glucuronate transport in via proton symport N-(2-Methyl-3-Chloro-5-Hydroxyphenyl)-Anthranilic Acid, periplasmatic
   H+ [periplasm] + N-(2-Methyl-3-Chloro-5-Hydroxyphenyl)-Anthranilic Acid [periplasm] -> H+ [cytosol] + N-(2-Methyl-3-Chloro-5-Hydroxyphenyl)-Anthranilic Acid [cytosol]

1065. beta-glucuronidase reaction product export N-(2-Methyl-3-Chloro-5-Hydroxyphenyl)-Anthranilic Acid, periplasmatic
   N-(2-Methyl-3-Chloro-5-Hydroxyphenyl)-Anthranilic Acid [cytosol] -> N-(2-Methyl-3-Chloro-5-Hydroxyphenyl)-Anthranilic Acid [periplasm]

1066. N-(2-Carboxy-3-Chlorophenyl)-Anthranilic Acid  diffusion extracellular to periplasm
   N-(2-Carboxy-3-Chlorophenyl)-Anthranilic Acid [extracellular space] <-> N-(2-Carboxy-3-Chlorophenyl)-Anthranilic Acid [periplasm]

1067. Glucuronate transport in via proton symport N-(2-Carboxy-3-Chlorophenyl)-Anthranilic Acid, periplasmatic
   H+ [periplasm] + N-(2-Carboxy-3-Chlorophenyl)-Anthranilic Acid [periplasm] -> H+ [cytosol] + N-(2-Carboxy-3-Chlorophenyl)-Anthranilic Acid [cytosol]

1068. N-(2-Methyl-3-Chloro-4-Metoxyphenyl)-Anthranilic Acid  diffusion extracellular to periplasm
   N-(2-Methyl-3-Chloro-4-Metoxyphenyl)-Anthranilic Acid [extracellular space] <-> N-(2-Methyl-3-Chloro-4-Metoxyphenyl)-Anthranilic Acid [periplasm]

1069. Glucuronate transport in via proton symport N-(2-Methyl-3-Chloro-4-Metoxyphenyl)-Anthranilic Acid, periplasmatic
   H+ [periplasm] + N-(2-Methyl-3-Chloro-4-Metoxyphenyl)-Anthranilic Acid [periplasm] -> H+ [cytosol] + N-(2-Methyl-3-Chloro-4-Metoxyphenyl)-Anthranilic Acid [cytosol]

1070. beta-glucuronidase reaction product export Tolfenamic Acid, periplasmatic
   Tolfenamic Acid [cytosol] -> Tolfenamic Acid [periplasm]

1071. Tolfenamic Acid diffusion extracellular to periplasm
   Tolfenamic Acid [extracellular space] <-> Tolfenamic Acid [periplasm]

1072. Telmisartan Glucuronide diffusion extracellular to periplasm
   Telmisartan Glucuronide [extracellular space] <-> Telmisartan Glucuronide [periplasm]

1073. Glucuronate transport in via proton symport Telmisartan Glucuronide, periplasmatic
   H+ [periplasm] + Telmisartan Glucuronide [periplasm] -> H+ [cytosol] + Telmisartan Glucuronide [cytosol]

1074. beta-glucuronidase reaction product export Telmisartan, periplasmatic
   Telmisartan [cytosol] -> Telmisartan [periplasm]

1075. Telmisartan diffusion extracellular to periplasm
   Telmisartan [extracellular space] <-> Telmisartan [periplasm]

1076. beta-glucuronidase reaction product export thiomethyl-conjugate-acetaminophen, periplasmatic
   thiomethyl-conjugate-acetaminophen [cytosol] -> thiomethyl-conjugate-acetaminophen [periplasm]

1077. thiomethyl-conjugate-acetaminophen diffusion extracellular to periplasm
   thiomethyl-conjugate-acetaminophen [extracellular space] <-> thiomethyl-conjugate-acetaminophen [periplasm]

1078. Trimethylamine N-oxide diffusion extracellular to periplasm
   Trimethylamine N-oxide [extracellular space] <-> Trimethylamine N-oxide [periplasm]

1079. trimethylamine diffusion extracellular to periplasm
   trimethylamine [extracellular space] <-> trimethylamine [periplasm]

1080. Tolcapone N-Acetyl Amino Glucuronide diffusion extracellular to periplasm
   Tolcapone N-Acetyl Amino Glucuronide [extracellular space] <-> Tolcapone N-Acetyl Amino Glucuronide [periplasm]

1081. Glucuronate transport in via proton symport Tolcapone N-Acetyl Amino Glucuronide, periplasmatic
   H+ [periplasm] + Tolcapone N-Acetyl Amino Glucuronide [periplasm] -> H+ [cytosol] + Tolcapone N-Acetyl Amino Glucuronide [cytosol]

1082. beta-glucuronidase reaction product export Tolcapone N-Acetyl Amino Metabolite, periplasmatic
   Tolcapone N-Acetyl Amino Metabolite [cytosol] -> Tolcapone N-Acetyl Amino Metabolite [periplasm]

1083. Tolcapone N-Acetyl Amino Metabolite diffusion extracellular to periplasm
   Tolcapone N-Acetyl Amino Metabolite [extracellular space] <-> Tolcapone N-Acetyl Amino Metabolite [periplasm]

1084. Tolcapone Amine Glucuronide diffusion extracellular to periplasm
   Tolcapone Amine Glucuronide [extracellular space] <-> Tolcapone Amine Glucuronide [periplasm]

1085. Glucuronate transport in via proton symport Tolcapone Amine Glucuronide, periplasmatic
   H+ [periplasm] + Tolcapone Amine Glucuronide [periplasm] -> H+ [cytosol] + Tolcapone Amine Glucuronide [cytosol]

1086. beta-glucuronidase reaction product export Tolcapone Amine Derivative, periplasmatic
   Tolcapone Amine Derivative [cytosol] -> Tolcapone Amine Derivative [periplasm]

1087. Tolcapone Amine Derivative diffusion extracellular to periplasm
   Tolcapone Amine Derivative [extracellular space] <-> Tolcapone Amine Derivative [periplasm]

1088. Tolcapone 3-Beta-D-Glucuronide diffusion extracellular to periplasm
   Tolcapone 3-Beta-D-Glucuronide [extracellular space] <-> Tolcapone 3-Beta-D-Glucuronide [periplasm]

1089. Glucuronate transport in via proton symport Tolcapone 3-Beta-D-Glucuronide, periplasmatic
   H+ [periplasm] + Tolcapone 3-Beta-D-Glucuronide [periplasm] -> H+ [cytosol] + Tolcapone 3-Beta-D-Glucuronide [cytosol]

1090. beta-glucuronidase reaction product export Tolcapone?Ñ?è, periplasmatic
   Tolcapone [cytosol] -> Tolcapone [periplasm]

1091. Tolcapone?Ñ?è diffusion extracellular to periplasm
   Tolcapone [extracellular space] <-> Tolcapone [periplasm]

1092. beta-glucuronidase reaction product export Tempol Hydroxylamine, periplasmatic
   Tempol Hydroxylamine [cytosol] -> Tempol Hydroxylamine [periplasm]

1093. Tempol Hydroxylamine diffusion extracellular to periplasm
   Tempol Hydroxylamine [extracellular space] <-> Tempol Hydroxylamine [periplasm]

1094. Tempol 1-O-Glucuronide And 4-O-Glucoside diffusion extracellular to periplasm
   Tempol 1-O-Glucuronide And 4-O-Glucoside [extracellular space] <-> Tempol 1-O-Glucuronide And 4-O-Glucoside [periplasm]

1095. Glucuronate transport in via proton symport Tempol 1-O-Glucuronide And 4-O-Glucoside, periplasmatic
   H+ [periplasm] + Tempol 1-O-Glucuronide And 4-O-Glucoside [periplasm] -> H+ [cytosol] + Tempol 1-O-Glucuronide And 4-O-Glucoside [cytosol]

1096. Tempol 4-O-Glucuronide diffusion extracellular to periplasm
   Tempol 4-O-Glucuronide [extracellular space] <-> Tempol 4-O-Glucuronide [periplasm]

1097. Glucuronate transport in via proton symport Tempol 4-O-Glucuronide, periplasmatic
   H+ [periplasm] + Tempol 4-O-Glucuronide [periplasm] -> H+ [cytosol] + Tempol 4-O-Glucuronide [cytosol]

1098. beta-glucuronidase reaction product export Tempol 4-O-Glucoside, periplasmatic
   Tempol 4-O-Glucoside [cytosol] -> Tempol 4-O-Glucoside [periplasm]

1099. Tempol 4-O-Glucoside diffusion extracellular to periplasm
   Tempol 4-O-Glucoside [extracellular space] <-> Tempol 4-O-Glucoside [periplasm]

1100. Trehalose diffusion extracellular to periplasm
   Trehalose [extracellular space] <-> Trehalose [periplasm]

1101. trehalose transport via PEP:Pyr PTS, periplasmatic, EC 2.7.1.69
   Phosphoenolpyruvate [cytosol] + Trehalose [periplasm] -> Pyruvate [cytosol] + alpha,alpha-Trehalose 6-phosphate [cytosol]

1102. L-tryptophan diffusion extracellular to periplasm
   L-tryptophan [extracellular space] <-> L-tryptophan [periplasm]

1103. L-tryptophan reversible transport via proton symport, periplasmatic
   H+ [periplasm] + L-tryptophan [periplasm] <-> H+ [cytosol] + L-tryptophan [cytosol]

1104. thiomethyl-sulphoxide-acetaminophen-glucuronide diffusion extracellular to periplasm
   thiomethyl-sulphoxide-acetaminophen-glucuronide [extracellular space] <-> thiomethyl-sulphoxide-acetaminophen-glucuronide [periplasm]

1105. Glucuronate transport in via proton symport thiomethyl-sulphoxide-acetaminophen-glucuronide, periplasmatic
   H+ [periplasm] + thiomethyl-sulphoxide-acetaminophen-glucuronide [periplasm] -> H+ [cytosol] + thiomethyl-sulphoxide-acetaminophen-glucuronide [cytosol]

1106. thiosulfate(2-) diffusion extracellular to periplasm
   thiosulfate(2-) [extracellular space] <-> thiosulfate(2-) [periplasm]

1107. thiosulfate transport via ABC system, periplasmatic, EC 3.6.3.25
   ATP [cytosol] + H2O [cytosol] + thiosulfate(2-) [periplasm] -> ADP [cytosol] + H+ [cytosol] + phosphate [cytosol] + thiosulfate(2-) [cytosol]

1108. tetradecanoate (n-C14:0) diffusion extracellular to periplasm
   tetradecanoate (n-C14:0) [extracellular space] <-> tetradecanoate (n-C14:0) [periplasm]

1109. Tetradecanoate transport via proton symport, periplasmatic
   H+ [periplasm] + tetradecanoate (n-C14:0) [periplasm] -> H+ [cytosol] + tetradecanoate (n-C14:0) [cytosol]

1110. L-tyrosine diffusion extracellular to periplasm
   L-tyrosine [extracellular space] <-> L-tyrosine [periplasm]

1111. L-tyrosine reversible transport via proton symport, periplasmatic
   H+ [periplasm] + L-tyrosine [periplasm] <-> H+ [cytosol] + L-tyrosine [cytosol]

1112. uracil diffusion extracellular to periplasm
   uracil [extracellular space] <-> uracil [periplasm]

1113. uracil transport in via proton symport, periplasmatic
   H+ [periplasm] + uracil [periplasm] -> H+ [cytosol] + uracil [cytosol]

1114. Urea diffusion extracellular to periplasm
   Urea [extracellular space] <-> Urea [periplasm]

1115. Urea Transport via Facilitate Diffusion, periplasmatic
   Urea [periplasm] <-> Urea [cytosol]

1116. Uridine diffusion extracellular to periplasm
   Uridine [extracellular space] <-> Uridine [periplasm]

1117. Uridine Transport in via Proton Symport Reversible, periplasmatic
   H+ [periplasm] + Uridine [periplasm] <-> H+ [cytosol] + Uridine [cytosol]

1118. L-valine diffusion extracellular to periplasm
   L-valine [extracellular space] <-> L-valine [periplasm]

1119. L-valine transport via ABC system, periplasmatic
   ATP [cytosol] + H2O [cytosol] + L-valine [periplasm] -> ADP [cytosol] + H+ [cytosol] + phosphate [cytosol] + L-valine [cytosol]

1120. L-valine reversible transport via proton symport, periplasmatic
   H+ [periplasm] + L-valine [periplasm] <-> H+ [cytosol] + L-valine [cytosol]

1121. Xanthine diffusion extracellular to periplasm
   Xanthine [extracellular space] <-> Xanthine [periplasm]

1122. xanthine transport in via proton symport, periplasmatic
   H+ [periplasm] + Xanthine [periplasm] -> H+ [cytosol] + Xanthine [cytosol]

1123. xanthosine diffusion extracellular to periplasm
   xanthosine [extracellular space] <-> xanthosine [periplasm]

1124. Xanthosine transport via proton symport (periplasm), periplasmatic
   H+ [periplasm] + xanthosine [periplasm] <-> H+ [cytosol] + xanthosine [cytosol]

1125. aldehydo-D-xylose diffusion extracellular to periplasm
   aldehydo-D-xylose [extracellular space] <-> aldehydo-D-xylose [periplasm]

1126. D-xylose transport via ABC system, periplasmatic
   ATP [cytosol] + H2O [cytosol] + aldehydo-D-xylose [periplasm] -> ADP [cytosol] + H+ [cytosol] + phosphate [cytosol] + aldehydo-D-xylose [cytosol]

1127. D-Xylose Reversible Transport, periplasmatic
   aldehydo-D-xylose [periplasm] <-> aldehydo-D-xylose [cytosol]

1128. Zinc diffusion extracellular to periplasm
   Zinc [extracellular space] <-> Zinc [periplasm]

1129. zinc transport via ABC system, periplasmatic, EC 3.6.3.5
   ATP [cytosol] + H2O [cytosol] + Zinc [periplasm] -> ADP [cytosol] + H+ [cytosol] + phosphate [cytosol] + Zinc [cytosol]

Subsystem: Transport, periplasmatic